ecModel_batch (SysBioChalmers/EnzymeConstrained_humanModels): Chondroitin / heparan sulfate biosynthesis
Organism: Homo sapiens
111 reactions and 31 genes.

1. (No1) (HMR_7200No1)
   L-serine [endoplasmic reticulum] + UDP-xylose [endoplasmic reticulum] + 0.0076523 prot_Q9H1B5 [extracellular] → H+ [endoplasmic reticulum] + UDP [endoplasmic reticulum] + Xyl-L-Ser [endoplasmic reticulum]
   Genes: XYLT2

2. (No1) (HMR_7202No1)
   UDP-galactose [Golgi apparatus] + Xyl-L-Ser [Golgi apparatus] + 5.4616e-08 prot_Q9UBV7 [extracellular] → Gal-Xyl-L-Ser [Golgi apparatus] + H+ [Golgi apparatus] + UDP [Golgi apparatus]
   Genes: B4GALT7

3. (No1) (HMR_7203No1)
   Gal-Xyl-L-Ser [Golgi apparatus] + UDP-galactose [Golgi apparatus] + 5.4616e-08 prot_Q96L58 [extracellular] → Gal2-Xyl-L-Ser [Golgi apparatus] + H+ [Golgi apparatus] + UDP [Golgi apparatus]
   Genes: B3GALT6

4. (arm) (arm_HMR_7205)
   Gal2-Xyl-L-Ser + UDP-glucuronate → pmet_HMR_7205  (Golgi apparatus)
   Genes: B3GAT1 or B3GAT3

5. (No1) (HMR_7205No1)
   pmet_HMR_7205 [Golgi apparatus] + 0.00013072 prot_Q9P2W7 [extracellular] → 3-beta-D-glucuronosyl-3-beta-D-galactosyl-4-beta-D-galactosyl-O-beta-D-xylosylprotein [Golgi apparatus] + H+ [Golgi apparatus] + UDP [Golgi apparatus]
   Genes: B3GAT1

6. (arm) (arm_HMR_7206)
   3-beta-D-glucuronosyl-3-beta-D-galactosyl-4-beta-D-galactosyl-O-beta-D-xylosylprotein + UDP-N-acetyl-D-galactosamine → pmet_HMR_7206  (Golgi apparatus)
   Genes: CSGALNACT1 or CSGALNACT2

7. (No1) (HMR_7206No1)
   pmet_HMR_7206 [Golgi apparatus] + 8.0051e-05 prot_Q8TDX6 [extracellular] → chondroitin sulfate precursor (GalNAc-GlcA-(Gal)2-Xyl-L-Ser (protein)) [Golgi apparatus] + H+ [Golgi apparatus] + UDP [Golgi apparatus]
   Genes: CSGALNACT1

8. (arm) (arm_HMR_7491)
   chondroitin sulfate precursor (GalNAc-GlcA-(Gal)2-Xyl-L-Ser (protein)) + 2 PAPS → pmet_HMR_7491  (Golgi apparatus)
   Genes: CHST12 or CHST14 or CHST11

9. (No1) (HMR_7491No1)
   pmet_HMR_7491 [Golgi apparatus] + 55.5556 prot_Q9NRB3 [extracellular] → chondroitin sulfate A (GalNAc4S-GlcA), B (IdoA2S-GalNAc4S), and E (GalNAc4,6diS-GlcA), precursor 1 [Golgi apparatus] + 2 H+ [Golgi apparatus] + 2 PAP [Golgi apparatus]
   Genes: CHST12

10. (No1) (HMR_7492No1)
   chondroitin sulfate A (GalNAc4S-GlcA), B (IdoA2S-GalNAc4S), and E (GalNAc4,6diS-GlcA), precursor 1 [Golgi apparatus] + 2 PAPS [Golgi apparatus] + 1.0769 prot_Q9NS84 [extracellular] → chondroitin sulfate E (GalNAc4,6diS-GlcA), precursor 2 [Golgi apparatus] + 2 H+ [Golgi apparatus] + 2 PAP [Golgi apparatus]
   Genes: CHST7

11. (arm) (arm_HMR_7493)
   chondroitin sulfate E (GalNAc4,6diS-GlcA), precursor 2 + UDP-glucuronate → pmet_HMR_7493  (Golgi apparatus)
   Genes: CHPF2 or CHPF or CHSY1

12. (No1) (HMR_7493No1)
   pmet_HMR_7493 [Golgi apparatus] + 5.0875e-08 prot_Q9P2E5 [extracellular] → chondroitin sulfate E (GalNAc4,6diS-GlcA), precursor 3 [Golgi apparatus] + H+ [Golgi apparatus] + UDP [Golgi apparatus]
   Genes: CHPF2

13. (arm) (arm_HMR_7494)
   chondroitin sulfate E (GalNAc4,6diS-GlcA), precursor 3 + UDP-N-acetylglucosamine → pmet_HMR_7494  (Golgi apparatus)
   Genes: CHPF or CHSY1 or CSGALNACT1 or CSGALNACT2

14. (No1) (HMR_7494No1)
   0.002451 prot_Q8IZ52 [extracellular] + pmet_HMR_7494 [Golgi apparatus] → chondroitin sulfate E (GalNAc4,6diS-GlcA), precursor 4 [Golgi apparatus] + H+ [Golgi apparatus] + UDP [Golgi apparatus]
   Genes: CHPF

15. (arm) (arm_HMR_7551)
   chondroitin sulfate E (GalNAc4,6diS-GlcA), precursor 4 + PAPS → pmet_HMR_7551  (Golgi apparatus)
   Genes: CHST12 or CHST14 or CHST11

16. (No1) (HMR_7551No1)
   55.5556 prot_Q9NRB3 [extracellular] + pmet_HMR_7551 [Golgi apparatus] → chondroitin sulfate E (GalNAc4,6diS-GlcA), precursor 5a [Golgi apparatus] + H+ [Golgi apparatus] + PAP [Golgi apparatus]
   Genes: CHST12

17. (No1) (HMR_7553No1)
   chondroitin sulfate E (GalNAc4,6diS-GlcA), precursor 5a [Golgi apparatus] + PAPS [Golgi apparatus] + 1.0769 prot_Q9NS84 [extracellular] → chondroitin sulfate E (GalNAc4,6diS-GlcA) proteoglycan [Golgi apparatus] + H+ [Golgi apparatus] + PAP [Golgi apparatus]
   Genes: CHST7

18. (No2) (HMR_7551No2)
   0.00053419 prot_Q8NCH0 [extracellular] + pmet_HMR_7551 [Golgi apparatus] → chondroitin sulfate E (GalNAc4,6diS-GlcA), precursor 5a [Golgi apparatus] + H+ [Golgi apparatus] + PAP [Golgi apparatus]
   Genes: CHST14

19. (No3) (HMR_7551No3)
   55.5556 prot_Q9NPF2 [extracellular] + pmet_HMR_7551 [Golgi apparatus] → chondroitin sulfate E (GalNAc4,6diS-GlcA), precursor 5a [Golgi apparatus] + H+ [Golgi apparatus] + PAP [Golgi apparatus]
   Genes: CHST11

20. (arm) (arm_HMR_7552)
   chondroitin sulfate E (GalNAc4,6diS-GlcA), precursor 4 + PAPS → pmet_HMR_7552  (Golgi apparatus)
   Genes: CHST3 or CHST7 or CHST15

21. (No1) (HMR_7552No1)
   1.0769 prot_Q7LGC8 [extracellular] + pmet_HMR_7552 [Golgi apparatus] → chondroitin sulfate E (GalNAc4,6diS-GlcA), precursor 5b [Golgi apparatus] + H+ [Golgi apparatus] + PAP [Golgi apparatus]
   Genes: CHST3

22. (No2) (HMR_7552No2)
   1.0769 prot_Q9NS84 [extracellular] + pmet_HMR_7552 [Golgi apparatus] → chondroitin sulfate E (GalNAc4,6diS-GlcA), precursor 5b [Golgi apparatus] + H+ [Golgi apparatus] + PAP [Golgi apparatus]
   Genes: CHST7

23. (No3) (HMR_7552No3)
   0.00053419 prot_Q7LFX5 [extracellular] + pmet_HMR_7552 [Golgi apparatus] → chondroitin sulfate E (GalNAc4,6diS-GlcA), precursor 5b [Golgi apparatus] + H+ [Golgi apparatus] + PAP [Golgi apparatus]
   Genes: CHST15

24. (No2) (HMR_7494No2)
   0.002451 prot_Q86X52 [extracellular] + pmet_HMR_7494 [Golgi apparatus] → chondroitin sulfate E (GalNAc4,6diS-GlcA), precursor 4 [Golgi apparatus] + H+ [Golgi apparatus] + UDP [Golgi apparatus]
   Genes: CHSY1

25. (No3) (HMR_7494No3)
   0.00029869 prot_Q8TDX6 [extracellular] + pmet_HMR_7494 [Golgi apparatus] → chondroitin sulfate E (GalNAc4,6diS-GlcA), precursor 4 [Golgi apparatus] + H+ [Golgi apparatus] + UDP [Golgi apparatus]
   Genes: CSGALNACT1

26. (No4) (HMR_7494No4)
   0.00029869 prot_Q8N6G5 [extracellular] + pmet_HMR_7494 [Golgi apparatus] → chondroitin sulfate E (GalNAc4,6diS-GlcA), precursor 4 [Golgi apparatus] + H+ [Golgi apparatus] + UDP [Golgi apparatus]
   Genes: CSGALNACT2

27. (No2) (HMR_7493No2)
   pmet_HMR_7493 [Golgi apparatus] + 0.002451 prot_Q8IZ52 [extracellular] → chondroitin sulfate E (GalNAc4,6diS-GlcA), precursor 3 [Golgi apparatus] + H+ [Golgi apparatus] + UDP [Golgi apparatus]
   Genes: CHPF

28. (No3) (HMR_7493No3)
   pmet_HMR_7493 [Golgi apparatus] + 0.002451 prot_Q86X52 [extracellular] → chondroitin sulfate E (GalNAc4,6diS-GlcA), precursor 3 [Golgi apparatus] + H+ [Golgi apparatus] + UDP [Golgi apparatus]
   Genes: CHSY1

29. (arm) (arm_HMR_7495)
   chondroitin sulfate A (GalNAc4S-GlcA), B (IdoA2S-GalNAc4S), and E (GalNAc4,6diS-GlcA), precursor 1 + UDP-glucuronate → pmet_HMR_7495  (Golgi apparatus)
   Genes: CHPF2 or CHPF or CHSY1

30. (No1) (HMR_7495No1)
   5.0875e-08 prot_Q9P2E5 [extracellular] + pmet_HMR_7495 [Golgi apparatus] → chondroitin sulfate A (GalNAc4S-GlcA) and B (IdoA2S-GalNAc4S), precursor 2 [Golgi apparatus] + H+ [Golgi apparatus] + UDP [Golgi apparatus]
   Genes: CHPF2

31. (arm) (arm_HMR_7496)
   chondroitin sulfate A (GalNAc4S-GlcA) and B (IdoA2S-GalNAc4S), precursor 2 + UDP-N-acetylglucosamine → pmet_HMR_7496  (Golgi apparatus)
   Genes: CHPF or CHSY1 or CSGALNACT1 or CSGALNACT2

32. (No1) (HMR_7496No1)
   0.002451 prot_Q8IZ52 [extracellular] + pmet_HMR_7496 [Golgi apparatus] → chondroitin sulfate A (GalNAc4S-GlcA) and B (IdoA2S-GalNAc4S), precursor 3 [Golgi apparatus] + H+ [Golgi apparatus] + UDP [Golgi apparatus]
   Genes: CHPF

33. HMR_7497
   chondroitin sulfate A (GalNAc4S-GlcA) and B (IdoA2S-GalNAc4S), precursor 3 → chondroitin sulfate B (IdoA2S-GalNAc4S), precursor 4  (Golgi apparatus)

34. (arm) (arm_HMR_7509)
   chondroitin sulfate B (IdoA2S-GalNAc4S), precursor 4 + PAPS → pmet_HMR_7509  (Golgi apparatus)
   Genes: CHST12 or CHST14 or CHST11

35. (No1) (HMR_7509No1)
   55.5556 prot_Q9NRB3 [extracellular] + pmet_HMR_7509 [Golgi apparatus] → chondroitin sulfate B (IdoA2S-GalNAc4s), precursor 5 [Golgi apparatus] + H+ [Golgi apparatus] + PAP [Golgi apparatus]
   Genes: CHST12

36. (No1) (HMR_7510No1)
   chondroitin sulfate B (IdoA2S-GalNAc4s), precursor 5 [Golgi apparatus] + PAPS [Golgi apparatus] + 2.3148e-08 prot_Q9UL01 [extracellular] → chondroitin sulfate B - dermatan sulfate (IdoA2S-GalNAc4S) proteoglycan [Golgi apparatus] + H+ [Golgi apparatus] + PAP [Golgi apparatus]
   Genes: DSE

37. (No2) (HMR_7509No2)
   0.00053419 prot_Q8NCH0 [extracellular] + pmet_HMR_7509 [Golgi apparatus] → chondroitin sulfate B (IdoA2S-GalNAc4s), precursor 5 [Golgi apparatus] + H+ [Golgi apparatus] + PAP [Golgi apparatus]
   Genes: CHST14

38. (No3) (HMR_7509No3)
   55.5556 prot_Q9NPF2 [extracellular] + pmet_HMR_7509 [Golgi apparatus] → chondroitin sulfate B (IdoA2S-GalNAc4s), precursor 5 [Golgi apparatus] + H+ [Golgi apparatus] + PAP [Golgi apparatus]
   Genes: CHST11

39. (arm) (arm_HMR_7498)
   chondroitin sulfate A (GalNAc4S-GlcA) and B (IdoA2S-GalNAc4S), precursor 3 + PAPS → pmet_HMR_7498  (Golgi apparatus)
   Genes: CHST12 or CHST14 or CHST11

40. (No1) (HMR_7498No1)
   55.5556 prot_Q9NRB3 [extracellular] + pmet_HMR_7498 [Golgi apparatus] → chondroitin sulfate A (GalNAc4S-GlcA) proteoglycan [Golgi apparatus] + H+ [Golgi apparatus] + PAP [Golgi apparatus]
   Genes: CHST12

41. (No2) (HMR_7498No2)
   0.00053419 prot_Q8NCH0 [extracellular] + pmet_HMR_7498 [Golgi apparatus] → chondroitin sulfate A (GalNAc4S-GlcA) proteoglycan [Golgi apparatus] + H+ [Golgi apparatus] + PAP [Golgi apparatus]
   Genes: CHST14

42. (No3) (HMR_7498No3)
   55.5556 prot_Q9NPF2 [extracellular] + pmet_HMR_7498 [Golgi apparatus] → chondroitin sulfate A (GalNAc4S-GlcA) proteoglycan [Golgi apparatus] + H+ [Golgi apparatus] + PAP [Golgi apparatus]
   Genes: CHST11

43. (No2) (HMR_7496No2)
   0.002451 prot_Q86X52 [extracellular] + pmet_HMR_7496 [Golgi apparatus] → chondroitin sulfate A (GalNAc4S-GlcA) and B (IdoA2S-GalNAc4S), precursor 3 [Golgi apparatus] + H+ [Golgi apparatus] + UDP [Golgi apparatus]
   Genes: CHSY1

44. (No3) (HMR_7496No3)
   0.00029869 prot_Q8TDX6 [extracellular] + pmet_HMR_7496 [Golgi apparatus] → chondroitin sulfate A (GalNAc4S-GlcA) and B (IdoA2S-GalNAc4S), precursor 3 [Golgi apparatus] + H+ [Golgi apparatus] + UDP [Golgi apparatus]
   Genes: CSGALNACT1

45. (No4) (HMR_7496No4)
   0.00029869 prot_Q8N6G5 [extracellular] + pmet_HMR_7496 [Golgi apparatus] → chondroitin sulfate A (GalNAc4S-GlcA) and B (IdoA2S-GalNAc4S), precursor 3 [Golgi apparatus] + H+ [Golgi apparatus] + UDP [Golgi apparatus]
   Genes: CSGALNACT2

46. (No2) (HMR_7495No2)
   0.002451 prot_Q8IZ52 [extracellular] + pmet_HMR_7495 [Golgi apparatus] → chondroitin sulfate A (GalNAc4S-GlcA) and B (IdoA2S-GalNAc4S), precursor 2 [Golgi apparatus] + H+ [Golgi apparatus] + UDP [Golgi apparatus]
   Genes: CHPF

47. (No3) (HMR_7495No3)
   0.002451 prot_Q86X52 [extracellular] + pmet_HMR_7495 [Golgi apparatus] → chondroitin sulfate A (GalNAc4S-GlcA) and B (IdoA2S-GalNAc4S), precursor 2 [Golgi apparatus] + H+ [Golgi apparatus] + UDP [Golgi apparatus]
   Genes: CHSY1

48. (No2) (HMR_7491No2)
   pmet_HMR_7491 [Golgi apparatus] + 0.00053419 prot_Q8NCH0 [extracellular] → chondroitin sulfate A (GalNAc4S-GlcA), B (IdoA2S-GalNAc4S), and E (GalNAc4,6diS-GlcA), precursor 1 [Golgi apparatus] + 2 H+ [Golgi apparatus] + 2 PAP [Golgi apparatus]
   Genes: CHST14

49. (No3) (HMR_7491No3)
   pmet_HMR_7491 [Golgi apparatus] + 55.5556 prot_Q9NPF2 [extracellular] → chondroitin sulfate A (GalNAc4S-GlcA), B (IdoA2S-GalNAc4S), and E (GalNAc4,6diS-GlcA), precursor 1 [Golgi apparatus] + 2 H+ [Golgi apparatus] + 2 PAP [Golgi apparatus]
   Genes: CHST11

50. (arm) (arm_HMR_7519)
   chondroitin sulfate precursor (GalNAc-GlcA-(Gal)2-Xyl-L-Ser (protein)) + 2 PAPS → pmet_HMR_7519  (Golgi apparatus)
   Genes: CHST3 or CHST7 or CHST15

51. (No1) (HMR_7519No1)
   pmet_HMR_7519 [Golgi apparatus] + 1.0769 prot_Q7LGC8 [extracellular] → chondroitin sulfate C (GalNAc6S-GlcA) and D (GlcNAc6S-GlcA2S), precursor 1 [Golgi apparatus] + 2 H+ [Golgi apparatus] + 2 PAP [Golgi apparatus]
   Genes: CHST3

52. (arm) (arm_HMR_7520)
   chondroitin sulfate C (GalNAc6S-GlcA) and D (GlcNAc6S-GlcA2S), precursor 1 + UDP-glucuronate → pmet_HMR_7520  (Golgi apparatus)
   Genes: CHPF2 or CHPF or CHSY1

53. (No1) (HMR_7520No1)
   5.0875e-08 prot_Q9P2E5 [extracellular] + pmet_HMR_7520 [Golgi apparatus] → chondroitin sulfate C (GalNAc6S-GlcA), precursor 2 [Golgi apparatus] + H+ [Golgi apparatus] + UDP [Golgi apparatus]
   Genes: CHPF2

54. (arm) (arm_HMR_7521)
   chondroitin sulfate C (GalNAc6S-GlcA), precursor 2 + UDP-N-acetylglucosamine → pmet_HMR_7521  (Golgi apparatus)
   Genes: CHPF or CHSY1 or CSGALNACT1 or CSGALNACT2

55. (No1) (HMR_7521No1)
   0.002451 prot_Q8IZ52 [extracellular] + pmet_HMR_7521 [Golgi apparatus] → chondroitin sulfate C (GalNAc6S-GlcA), precursor 3 [Golgi apparatus] + H+ [Golgi apparatus] + UDP [Golgi apparatus]
   Genes: CHPF

56. (arm) (arm_HMR_7522)
   chondroitin sulfate C (GalNAc6S-GlcA), precursor 3 + PAPS → pmet_HMR_7522  (Golgi apparatus)
   Genes: CHST3 or CHST7 or CHST15

57. (No1) (HMR_7522No1)
   1.0769 prot_Q7LGC8 [extracellular] + pmet_HMR_7522 [Golgi apparatus] → chondroitin sulfate C (GalNAc6S-GlcA) proteoglycan [Golgi apparatus] + H+ [Golgi apparatus] + PAP [Golgi apparatus]
   Genes: CHST3

58. (No2) (HMR_7522No2)
   1.0769 prot_Q9NS84 [extracellular] + pmet_HMR_7522 [Golgi apparatus] → chondroitin sulfate C (GalNAc6S-GlcA) proteoglycan [Golgi apparatus] + H+ [Golgi apparatus] + PAP [Golgi apparatus]
   Genes: CHST7

59. (No3) (HMR_7522No3)
   0.00053419 prot_Q7LFX5 [extracellular] + pmet_HMR_7522 [Golgi apparatus] → chondroitin sulfate C (GalNAc6S-GlcA) proteoglycan [Golgi apparatus] + H+ [Golgi apparatus] + PAP [Golgi apparatus]
   Genes: CHST15

60. (No2) (HMR_7521No2)
   0.002451 prot_Q86X52 [extracellular] + pmet_HMR_7521 [Golgi apparatus] → chondroitin sulfate C (GalNAc6S-GlcA), precursor 3 [Golgi apparatus] + H+ [Golgi apparatus] + UDP [Golgi apparatus]
   Genes: CHSY1

61. (No3) (HMR_7521No3)
   0.00029869 prot_Q8TDX6 [extracellular] + pmet_HMR_7521 [Golgi apparatus] → chondroitin sulfate C (GalNAc6S-GlcA), precursor 3 [Golgi apparatus] + H+ [Golgi apparatus] + UDP [Golgi apparatus]
   Genes: CSGALNACT1

62. (No4) (HMR_7521No4)
   0.00029869 prot_Q8N6G5 [extracellular] + pmet_HMR_7521 [Golgi apparatus] → chondroitin sulfate C (GalNAc6S-GlcA), precursor 3 [Golgi apparatus] + H+ [Golgi apparatus] + UDP [Golgi apparatus]
   Genes: CSGALNACT2

63. (No2) (HMR_7520No2)
   0.002451 prot_Q8IZ52 [extracellular] + pmet_HMR_7520 [Golgi apparatus] → chondroitin sulfate C (GalNAc6S-GlcA), precursor 2 [Golgi apparatus] + H+ [Golgi apparatus] + UDP [Golgi apparatus]
   Genes: CHPF

64. (No3) (HMR_7520No3)
   0.002451 prot_Q86X52 [extracellular] + pmet_HMR_7520 [Golgi apparatus] → chondroitin sulfate C (GalNAc6S-GlcA), precursor 2 [Golgi apparatus] + H+ [Golgi apparatus] + UDP [Golgi apparatus]
   Genes: CHSY1

65. (No1) (HMR_7534No1)
   chondroitin sulfate C (GalNAc6S-GlcA) and D (GlcNAc6S-GlcA2S), precursor 1 [Golgi apparatus] + PAPS [Golgi apparatus] + 0.00053419 prot_Q9Y2C2 [extracellular] → chondroitin sulfate D (GlcNAc6S-GlcA2S) precursor 2 [Golgi apparatus] + H+ [Golgi apparatus] + PAP [Golgi apparatus]
   Genes: UST

66. (arm) (arm_HMR_7535)
   chondroitin sulfate D (GlcNAc6S-GlcA2S) precursor 2 + UDP-glucuronate → pmet_HMR_7535  (Golgi apparatus)
   Genes: CHPF2 or CHPF or CHSY1

67. (No1) (HMR_7535No1)
   5.0875e-08 prot_Q9P2E5 [extracellular] + pmet_HMR_7535 [Golgi apparatus] → chondroitin sulfate D (GlcNAc6S-GlcA2S), precursor 3 [Golgi apparatus] + H+ [Golgi apparatus] + UDP [Golgi apparatus]
   Genes: CHPF2

68. (arm) (arm_HMR_7536)
   chondroitin sulfate D (GlcNAc6S-GlcA2S), precursor 3 + UDP-N-acetylglucosamine → pmet_HMR_7536  (Golgi apparatus)
   Genes: CHPF or CHSY1 or CSGALNACT1 or CSGALNACT2

69. (No1) (HMR_7536No1)
   0.002451 prot_Q8IZ52 [extracellular] + pmet_HMR_7536 [Golgi apparatus] → chondroitin sulfate D (GlcNAc6S-GlcA2S), precursor 4 [Golgi apparatus] + H+ [Golgi apparatus] + UDP [Golgi apparatus]
   Genes: CHPF

70. (arm) (arm_HMR_7537)
   chondroitin sulfate D (GlcNAc6S-GlcA2S), precursor 4 + PAPS → pmet_HMR_7537  (Golgi apparatus)
   Genes: CHST3 or CHST7 or CHST15

71. (No1) (HMR_7537No1)
   1.0769 prot_Q7LGC8 [extracellular] + pmet_HMR_7537 [Golgi apparatus] → chondroitin sulfate D (GlcNAc6S-GlcA2S), precursor 5 [Golgi apparatus] + H+ [Golgi apparatus] + PAP [Golgi apparatus]
   Genes: CHST3

72. (No2) (HMR_7537No2)
   1.0769 prot_Q9NS84 [extracellular] + pmet_HMR_7537 [Golgi apparatus] → chondroitin sulfate D (GlcNAc6S-GlcA2S), precursor 5 [Golgi apparatus] + H+ [Golgi apparatus] + PAP [Golgi apparatus]
   Genes: CHST7

73. (No3) (HMR_7537No3)
   0.00053419 prot_Q7LFX5 [extracellular] + pmet_HMR_7537 [Golgi apparatus] → chondroitin sulfate D (GlcNAc6S-GlcA2S), precursor 5 [Golgi apparatus] + H+ [Golgi apparatus] + PAP [Golgi apparatus]
   Genes: CHST15

74. (No2) (HMR_7536No2)
   0.002451 prot_Q86X52 [extracellular] + pmet_HMR_7536 [Golgi apparatus] → chondroitin sulfate D (GlcNAc6S-GlcA2S), precursor 4 [Golgi apparatus] + H+ [Golgi apparatus] + UDP [Golgi apparatus]
   Genes: CHSY1

75. (No3) (HMR_7536No3)
   0.00029869 prot_Q8TDX6 [extracellular] + pmet_HMR_7536 [Golgi apparatus] → chondroitin sulfate D (GlcNAc6S-GlcA2S), precursor 4 [Golgi apparatus] + H+ [Golgi apparatus] + UDP [Golgi apparatus]
   Genes: CSGALNACT1

76. (No4) (HMR_7536No4)
   0.00029869 prot_Q8N6G5 [extracellular] + pmet_HMR_7536 [Golgi apparatus] → chondroitin sulfate D (GlcNAc6S-GlcA2S), precursor 4 [Golgi apparatus] + H+ [Golgi apparatus] + UDP [Golgi apparatus]
   Genes: CSGALNACT2

77. (No2) (HMR_7535No2)
   0.002451 prot_Q8IZ52 [extracellular] + pmet_HMR_7535 [Golgi apparatus] → chondroitin sulfate D (GlcNAc6S-GlcA2S), precursor 3 [Golgi apparatus] + H+ [Golgi apparatus] + UDP [Golgi apparatus]
   Genes: CHPF

78. (No3) (HMR_7535No3)
   0.002451 prot_Q86X52 [extracellular] + pmet_HMR_7535 [Golgi apparatus] → chondroitin sulfate D (GlcNAc6S-GlcA2S), precursor 3 [Golgi apparatus] + H+ [Golgi apparatus] + UDP [Golgi apparatus]
   Genes: CHSY1

79. (No2) (HMR_7519No2)
   1.0769 prot_Q9NS84 [extracellular] + pmet_HMR_7519 [Golgi apparatus] → chondroitin sulfate C (GalNAc6S-GlcA) and D (GlcNAc6S-GlcA2S), precursor 1 [Golgi apparatus] + 2 H+ [Golgi apparatus] + 2 PAP [Golgi apparatus]
   Genes: CHST7

80. (No3) (HMR_7519No3)
   pmet_HMR_7519 [Golgi apparatus] + 0.00053419 prot_Q7LFX5 [extracellular] → chondroitin sulfate C (GalNAc6S-GlcA) and D (GlcNAc6S-GlcA2S), precursor 1 [Golgi apparatus] + 2 H+ [Golgi apparatus] + 2 PAP [Golgi apparatus]
   Genes: CHST15

81. (No2) (HMR_7206No2)
   pmet_HMR_7206 [Golgi apparatus] + 8.0051e-05 prot_Q8N6G5 [extracellular] → chondroitin sulfate precursor (GalNAc-GlcA-(Gal)2-Xyl-L-Ser (protein)) [Golgi apparatus] + H+ [Golgi apparatus] + UDP [Golgi apparatus]
   Genes: CSGALNACT2

82. (arm) (arm_HMR_7207)
   3-beta-D-glucuronosyl-3-beta-D-galactosyl-4-beta-D-galactosyl-O-beta-D-xylosylprotein + UDP-N-acetylglucosamine → pmet_HMR_7207  (Golgi apparatus)
   Genes: EXTL3 or EXTL2

83. (No1) (HMR_7207No1)
   pmet_HMR_7207 [Golgi apparatus] + 0.00029869 prot_O43909 [extracellular] → H+ [Golgi apparatus] + heparan sulfate, precursor 1 [Golgi apparatus] + UDP [Golgi apparatus]
   Genes: EXTL3

84. (No1) (HMR_7208No1)
   heparan sulfate, precursor 1 [Golgi apparatus] + UDP-glucuronate [Golgi apparatus] + 5.0875e-08 prot_Q16394 [extracellular] + 5.0875e-08 prot_Q93063 [extracellular] → H+ [Golgi apparatus] + heparan sulfate, precursor 2 [Golgi apparatus] + UDP [Golgi apparatus]
   Genes: EXT2 and EXT1

85. (arm) (arm_HMR_7209)
   heparan sulfate, precursor 2 + UDP-N-acetylglucosamine → pmet_HMR_7209  (Golgi apparatus)
   Genes: (EXT2 and EXT1) or EXTL3

86. (No1) (HMR_7209No1)
   0.00029869 prot_Q16394 [extracellular] + 0.00029869 prot_Q93063 [extracellular] + pmet_HMR_7209 [Golgi apparatus] → H+ [Golgi apparatus] + heparan sulfate, precursor 3 [Golgi apparatus] + UDP [Golgi apparatus]
   Genes: EXT2 and EXT1

87. (No1) (HMR_7210No1)
   heparan sulfate, precursor 3 [Golgi apparatus] + UDP-glucuronate [Golgi apparatus] + 5.0875e-08 prot_Q16394 [extracellular] + 5.0875e-08 prot_Q93063 [extracellular] → H+ [Golgi apparatus] + heparan sulfate, precursor 4 [Golgi apparatus] + UDP [Golgi apparatus]
   Genes: EXT2 and EXT1

88. (arm) (arm_HMR_7211)
   heparan sulfate, precursor 4 + UDP-N-acetylglucosamine → pmet_HMR_7211  (Golgi apparatus)
   Genes: (EXT2 and EXT1) or EXTL3

89. (No1) (HMR_7211No1)
   0.00029869 prot_Q16394 [extracellular] + 0.00029869 prot_Q93063 [extracellular] + pmet_HMR_7211 [Golgi apparatus] → H+ [Golgi apparatus] + heparan sulfate, precursor 5 [Golgi apparatus] + UDP [Golgi apparatus]
   Genes: EXT2 and EXT1

90. (No1) (HMR_7212No1)
   heparan sulfate, precursor 5 [Golgi apparatus] + UDP-glucuronate [Golgi apparatus] + 5.0875e-08 prot_Q16394 [extracellular] + 5.0875e-08 prot_Q93063 [extracellular] → H+ [Golgi apparatus] + heparan sulfate, precursor 6 [Golgi apparatus] + UDP [Golgi apparatus]
   Genes: EXT2 and EXT1

91. (arm) (arm_HMR_7213)
   heparan sulfate, precursor 6 + UDP-N-acetylglucosamine → pmet_HMR_7213  (Golgi apparatus)
   Genes: (EXT2 and EXT1) or EXTL3

92. (No1) (HMR_7213No1)
   0.00029869 prot_Q16394 [extracellular] + 0.00029869 prot_Q93063 [extracellular] + pmet_HMR_7213 [Golgi apparatus] → H+ [Golgi apparatus] + heparan sulfate, precursor 7 [Golgi apparatus] + UDP [Golgi apparatus]
   Genes: EXT2 and EXT1

93. (No1) (HMR_7214No1)
   heparan sulfate, precursor 7 [Golgi apparatus] + UDP-glucuronate [Golgi apparatus] + 5.0875e-08 prot_Q16394 [extracellular] + 5.0875e-08 prot_Q93063 [extracellular] → H+ [Golgi apparatus] + heparan sulfate, precursor 8 [Golgi apparatus] + UDP [Golgi apparatus]
   Genes: EXT2 and EXT1

94. (arm) (arm_HMR_7215)
   heparan sulfate, precursor 8 + UDP-N-acetylglucosamine → pmet_HMR_7215  (Golgi apparatus)
   Genes: (EXT2 and EXT1) or EXTL3

95. (No1) (HMR_7215No1)
   0.00029869 prot_Q16394 [extracellular] + 0.00029869 prot_Q93063 [extracellular] + pmet_HMR_7215 [Golgi apparatus] → H+ [Golgi apparatus] + heparan sulfate, precursor 9 [Golgi apparatus] + UDP [Golgi apparatus]
   Genes: EXT2 and EXT1

96. (arm) (arm_HMR_7216)
   4 H2O + heparan sulfate, precursor 9 + 4 PAPS → pmet_HMR_7216  (Golgi apparatus)
   Genes: NDST1 or NDST2 or ENSG00000272916

97. (No1) (HMR_7216No1)
   8.8113e-05 prot_P52848 [extracellular] + pmet_HMR_7216 [Golgi apparatus] → 4 acetate [Golgi apparatus] + 4 H+ [Golgi apparatus] + heparan sulfate, precursor 10 [Golgi apparatus] + 4 PAP [Golgi apparatus]
   Genes: NDST1

98. (No1) (HMR_7217No1)
   heparan sulfate, precursor 10 [Golgi apparatus] + 4.4803e-07 prot_O94923 [extracellular] → heparan sulfate, precursor 11 [Golgi apparatus]
   Genes: GLCE

99. (No1) (HMR_7218No1)
   heparan sulfate, precursor 11 [Golgi apparatus] + 2 PAPS [Golgi apparatus] + 0.00053419 prot_Q7LGA3 [extracellular] → 2 H+ [Golgi apparatus] + heparan sulfate, precursor 12 [Golgi apparatus] + 2 PAP [Golgi apparatus]
   Genes: HS2ST1

100. (No1) (HMR_7219No1)
   heparan sulfate, precursor 12 [Golgi apparatus] + 3 PAPS [Golgi apparatus] + 0.00053419 prot_O60243 [extracellular] → 3 H+ [Golgi apparatus] + heparan sulfate, precursor 13 [Golgi apparatus] + 3 PAP [Golgi apparatus]
   Genes: HS6ST1

101. (No1) (HMR_7220No1)
   heparan sulfate, precursor 13 [Golgi apparatus] + PAPS [Golgi apparatus] + 0.00053419 prot_O14792 [extracellular] → H+ [Golgi apparatus] + heparan sulfate, precursor 14 [Golgi apparatus] + PAP [Golgi apparatus]
   Genes: HS3ST1

102. (No1) (HMR_7221No1)
   heparan sulfate, precursor 14 [Golgi apparatus] + PAPS [Golgi apparatus] + 0.00053419 prot_Q9Y278 [extracellular] → H+ [Golgi apparatus] + heparan sulfate, precursor 15 [Golgi apparatus] + PAP [Golgi apparatus]
   Genes: HS3ST2

103. (No1) (HMR_7222No1)
   heparan sulfate, precursor 15 [Golgi apparatus] + PAPS [Golgi apparatus] + 0.00053419 prot_Q9Y663 [extracellular] → H+ [Golgi apparatus] + heparan sulfate proteoglycan [Golgi apparatus] + PAP [Golgi apparatus]
   Genes: HS3ST3A1

104. HMR_10022
   heparan sulfate proteoglycan → 3-beta-D-glucuronosyl-3-beta-D-galactosyl-4-beta-D-galactosyl-O-beta-D-xylosylprotein + heparan sulfate  (Golgi apparatus)

105. (No2) (HMR_7216No2)
   8.8113e-05 prot_P52849 [extracellular] + pmet_HMR_7216 [Golgi apparatus] → 4 acetate [Golgi apparatus] + 4 H+ [Golgi apparatus] + heparan sulfate, precursor 10 [Golgi apparatus] + 4 PAP [Golgi apparatus]
   Genes: NDST2

106. (No2) (HMR_7215No2)
   0.00029869 prot_O43909 [extracellular] + pmet_HMR_7215 [Golgi apparatus] → H+ [Golgi apparatus] + heparan sulfate, precursor 9 [Golgi apparatus] + UDP [Golgi apparatus]
   Genes: EXTL3

107. (No2) (HMR_7213No2)
   0.00029869 prot_O43909 [extracellular] + pmet_HMR_7213 [Golgi apparatus] → H+ [Golgi apparatus] + heparan sulfate, precursor 7 [Golgi apparatus] + UDP [Golgi apparatus]
   Genes: EXTL3

108. (No2) (HMR_7211No2)
   0.00029869 prot_O43909 [extracellular] + pmet_HMR_7211 [Golgi apparatus] → H+ [Golgi apparatus] + heparan sulfate, precursor 5 [Golgi apparatus] + UDP [Golgi apparatus]
   Genes: EXTL3

109. (No2) (HMR_7209No2)
   0.00029869 prot_O43909 [extracellular] + pmet_HMR_7209 [Golgi apparatus] → H+ [Golgi apparatus] + heparan sulfate, precursor 3 [Golgi apparatus] + UDP [Golgi apparatus]
   Genes: EXTL3

110. (No2) (HMR_7207No2)
   pmet_HMR_7207 [Golgi apparatus] + 0.00029869 prot_Q9UBQ6 [extracellular] → H+ [Golgi apparatus] + heparan sulfate, precursor 1 [Golgi apparatus] + UDP [Golgi apparatus]
   Genes: EXTL2

111. (No2) (HMR_7205No2)
   pmet_HMR_7205 [Golgi apparatus] + 0.00013072 prot_O94766 [extracellular] → 3-beta-D-glucuronosyl-3-beta-D-galactosyl-4-beta-D-galactosyl-O-beta-D-xylosylprotein [Golgi apparatus] + H+ [Golgi apparatus] + UDP [Golgi apparatus]
   Genes: B3GAT3